Diacylglycerol O-acyltransferase (Diacylglycerol O-acyltransferase 1, DGAT1, UniProt O75907) (part 23 of 91)

Organism: Homo sapiens

Reactions catalysed:
DG(16:1(9Z)/24:0/0:0) + cis-Vaccenoyl-CoA => TG(16:1(9Z)/24:0/18:1(11Z)) + Coenzyme A
DG(16:1(9Z)/24:0/0:0) + Oleoyl-CoA => TG(16:1(9Z)/24:0/18:1(9Z)) + Coenzyme A
DG(16:1(9Z)/24:0/0:0) + Gondoyl-CoA => TG(16:1(9Z)/24:0/20:1(11Z)) + Coenzyme A
DG(16:1(9Z)/24:0/0:0) + Meadoyl-CoA => TG(16:1(9Z)/24:0/20:3(5Z,8Z,11Z)) + Coenzyme A
DG(16:1(9Z)/24:0/0:0) + Erucoyl-CoA => TG(16:1(9Z)/24:0/22:1(13Z)) + Coenzyme A
DG(16:1(9Z)/24:0/0:0) + Nervonoyl-CoA => TG(16:1(9Z)/24:0/24:1(15Z)) + Coenzyme A
DG(16:1(9Z)/24:0/0:0) + Linoleoyl-CoA => TG(16:1(9Z)/24:0/18:2(9Z,12Z)) + Coenzyme A
DG(16:1(9Z)/24:0/0:0) + γ-Linolenoyl-CoA => TG(16:1(9Z)/24:0/18:3(6Z,9Z,12Z)) + Coenzyme A
DG(16:1(9Z)/24:0/0:0) + Arachidonyl-CoA => TG(16:1(9Z)/24:0/20:4(5Z,8Z,11Z,14Z)) + Coenzyme A
DG(16:1(9Z)/24:0/0:0) + Docosadienoyl-CoA => TG(16:1(9Z)/24:0/22:2(13Z,16Z)) + Coenzyme A
DG(16:1(9Z)/24:0/0:0) + Adrenoyl-CoA => TG(16:1(9Z)/24:0/22:4(7Z,10Z,13Z,16Z)) + Coenzyme A
DG(16:1(9Z)/24:0/0:0) + Osbondoyl-CoA => TG(16:1(9Z)/24:0/22:5(4Z,7Z,10Z,13Z,16Z)) + Coenzyme A
DG(16:1(9Z)/24:0/0:0) + α-Linolenoyl-CoA => TG(16:1(9Z)/24:0/18:3(9Z,12Z,15Z)) + Coenzyme A
DG(16:1(9Z)/24:0/0:0) + Stearidonoyl-CoA => TG(16:1(9Z)/24:0/18:4(6Z,9Z,12Z,15Z)) + Coenzyme A
DG(16:1(9Z)/24:0/0:0) + Eicosatetraenoyl-CoA => TG(16:1(9Z)/24:0/20:4(8Z,11Z,14Z,17Z)) + Coenzyme A
DG(16:1(9Z)/24:0/0:0) + Eicosapentaenoyl-CoA => TG(16:1(9Z)/24:0/20:5(5Z,8Z,11Z,14Z,17Z)) + Coenzyme A
DG(16:1(9Z)/24:0/0:0) + Clupanodonoyl-CoA => TG(16:1(9Z)/24:0/22:5(7Z,10Z,13Z,16Z,19Z)) + Coenzyme A
DG(16:1(9Z)/24:0/0:0) + Docosahexaenoyl-CoA => TG(16:1(9Z)/24:0/22:6(4Z,7Z,10Z,13Z,16Z,19Z)) + Coenzyme A
DG(16:1(9Z)/14:1(9Z)/0:0) + Palmitoleyl-CoA => TG(16:1(9Z)/14:1(9Z)/16:1(9Z)) + Coenzyme A
DG(16:1(9Z)/14:1(9Z)/0:0) + cis-Vaccenoyl-CoA => TG(16:1(9Z)/14:1(9Z)/18:1(11Z)) + Coenzyme A
DG(16:1(9Z)/14:1(9Z)/0:0) + Oleoyl-CoA => TG(16:1(9Z)/14:1(9Z)/18:1(9Z)) + Coenzyme A
DG(16:1(9Z)/14:1(9Z)/0:0) + Gondoyl-CoA => TG(16:1(9Z)/14:1(9Z)/20:1(11Z)) + Coenzyme A
DG(16:1(9Z)/14:1(9Z)/0:0) + Meadoyl-CoA => TG(16:1(9Z)/14:1(9Z)/20:3(5Z,8Z,11Z)) + Coenzyme A
DG(16:1(9Z)/14:1(9Z)/0:0) + Erucoyl-CoA => TG(16:1(9Z)/14:1(9Z)/22:1(13Z)) + Coenzyme A
DG(16:1(9Z)/14:1(9Z)/0:0) + Nervonoyl-CoA => TG(16:1(9Z)/14:1(9Z)/24:1(15Z)) + Coenzyme A
DG(16:1(9Z)/14:1(9Z)/0:0) + Linoleoyl-CoA => TG(16:1(9Z)/14:1(9Z)/18:2(9Z,12Z)) + Coenzyme A
DG(16:1(9Z)/14:1(9Z)/0:0) + γ-Linolenoyl-CoA => TG(16:1(9Z)/14:1(9Z)/18:3(6Z,9Z,12Z)) + Coenzyme A
DG(16:1(9Z)/14:1(9Z)/0:0) + Arachidonyl-CoA => TG(16:1(9Z)/14:1(9Z)/20:4(5Z,8Z,11Z,14Z)) + Coenzyme A
DG(16:1(9Z)/14:1(9Z)/0:0) + Docosadienoyl-CoA => TG(16:1(9Z)/14:1(9Z)/22:2(13Z,16Z)) + Coenzyme A
DG(16:1(9Z)/14:1(9Z)/0:0) + Adrenoyl-CoA => TG(16:1(9Z)/14:1(9Z)/22:4(7Z,10Z,13Z,16Z)) + Coenzyme A
DG(16:1(9Z)/14:1(9Z)/0:0) + Osbondoyl-CoA => TG(16:1(9Z)/14:1(9Z)/22:5(4Z,7Z,10Z,13Z,16Z)) + Coenzyme A
DG(16:1(9Z)/14:1(9Z)/0:0) + α-Linolenoyl-CoA => TG(16:1(9Z)/14:1(9Z)/18:3(9Z,12Z,15Z)) + Coenzyme A
DG(16:1(9Z)/14:1(9Z)/0:0) + Stearidonoyl-CoA => TG(16:1(9Z)/14:1(9Z)/18:4(6Z,9Z,12Z,15Z)) + Coenzyme A
DG(16:1(9Z)/14:1(9Z)/0:0) + Eicosatetraenoyl-CoA => TG(16:1(9Z)/14:1(9Z)/20:4(8Z,11Z,14Z,17Z)) + Coenzyme A
DG(16:1(9Z)/14:1(9Z)/0:0) + Eicosapentaenoyl-CoA => TG(16:1(9Z)/14:1(9Z)/20:5(5Z,8Z,11Z,14Z,17Z)) + Coenzyme A
DG(16:1(9Z)/14:1(9Z)/0:0) + Clupanodonoyl-CoA => TG(16:1(9Z)/14:1(9Z)/22:5(7Z,10Z,13Z,16Z,19Z)) + Coenzyme A
DG(16:1(9Z)/14:1(9Z)/0:0) + Docosahexaenoyl-CoA => TG(16:1(9Z)/14:1(9Z)/22:6(4Z,7Z,10Z,13Z,16Z,19Z)) + Coenzyme A
DG(16:1(9Z)/16:1(9Z)/0:0) + cis-Vaccenoyl-CoA => TG(16:1(9Z)/16:1(9Z)/18:1(11Z)) + Coenzyme A
DG(16:1(9Z)/16:1(9Z)/0:0) + Meadoyl-CoA => TG(16:1(9Z)/16:1(9Z)/20:3(5Z,8Z,11Z)) + Coenzyme A
DG(16:1(9Z)/16:1(9Z)/0:0) + Erucoyl-CoA => TG(16:1(9Z)/16:1(9Z)/22:1(13Z)) + Coenzyme A
DG(16:1(9Z)/16:1(9Z)/0:0) + Nervonoyl-CoA => TG(16:1(9Z)/16:1(9Z)/24:1(15Z)) + Coenzyme A
DG(16:1(9Z)/16:1(9Z)/0:0) + γ-Linolenoyl-CoA => TG(16:1(9Z)/16:1(9Z)/18:3(6Z,9Z,12Z)) + Coenzyme A
DG(16:1(9Z)/16:1(9Z)/0:0) + Docosadienoyl-CoA => TG(16:1(9Z)/16:1(9Z)/22:2(13Z,16Z)) + Coenzyme A
DG(16:1(9Z)/16:1(9Z)/0:0) + Adrenoyl-CoA => TG(16:1(9Z)/16:1(9Z)/22:4(7Z,10Z,13Z,16Z)) + Coenzyme A
DG(16:1(9Z)/16:1(9Z)/0:0) + Osbondoyl-CoA => TG(16:1(9Z)/16:1(9Z)/22:5(4Z,7Z,10Z,13Z,16Z)) + Coenzyme A
DG(16:1(9Z)/16:1(9Z)/0:0) + α-Linolenoyl-CoA => TG(16:1(9Z)/16:1(9Z)/18:3(9Z,12Z,15Z)) + Coenzyme A
DG(16:1(9Z)/16:1(9Z)/0:0) + Stearidonoyl-CoA => TG(16:1(9Z)/16:1(9Z)/18:4(6Z,9Z,12Z,15Z)) + Coenzyme A
DG(16:1(9Z)/16:1(9Z)/0:0) + Eicosatetraenoyl-CoA => TG(16:1(9Z)/16:1(9Z)/20:4(8Z,11Z,14Z,17Z)) + Coenzyme A
DG(16:1(9Z)/16:1(9Z)/0:0) + Eicosapentaenoyl-CoA => TG(16:1(9Z)/16:1(9Z)/20:5(5Z,8Z,11Z,14Z,17Z)) + Coenzyme A
DG(16:1(9Z)/16:1(9Z)/0:0) + Clupanodonoyl-CoA => TG(16:1(9Z)/16:1(9Z)/22:5(7Z,10Z,13Z,16Z,19Z)) + Coenzyme A
DG(16:1(9Z)/16:1(9Z)/0:0) + Docosahexaenoyl-CoA => TG(16:1(9Z)/16:1(9Z)/22:6(4Z,7Z,10Z,13Z,16Z,19Z)) + Coenzyme A
DG(16:1(9Z)/18:1(11Z)/0:0) + Palmitoleyl-CoA => TG(16:1(9Z)/18:1(11Z)/16:1(9Z)) + Coenzyme A
DG(16:1(9Z)/18:1(11Z)/0:0) + cis-Vaccenoyl-CoA => TG(16:1(9Z)/18:1(11Z)/18:1(11Z)) + Coenzyme A
DG(16:1(9Z)/18:1(11Z)/0:0) + Oleoyl-CoA => TG(16:1(9Z)/18:1(11Z)/18:1(9Z)) + Coenzyme A
DG(16:1(9Z)/18:1(11Z)/0:0) + Gondoyl-CoA => TG(16:1(9Z)/18:1(11Z)/20:1(11Z)) + Coenzyme A
DG(16:1(9Z)/18:1(11Z)/0:0) + Meadoyl-CoA => TG(16:1(9Z)/18:1(11Z)/20:3(5Z,8Z,11Z)) + Coenzyme A
DG(16:1(9Z)/18:1(11Z)/0:0) + Erucoyl-CoA => TG(16:1(9Z)/18:1(11Z)/22:1(13Z)) + Coenzyme A
DG(16:1(9Z)/18:1(11Z)/0:0) + Nervonoyl-CoA => TG(16:1(9Z)/18:1(11Z)/24:1(15Z)) + Coenzyme A
DG(16:1(9Z)/18:1(11Z)/0:0) + Linoleoyl-CoA => TG(16:1(9Z)/18:1(11Z)/18:2(9Z,12Z)) + Coenzyme A
DG(16:1(9Z)/18:1(11Z)/0:0) + γ-Linolenoyl-CoA => TG(16:1(9Z)/18:1(11Z)/18:3(6Z,9Z,12Z)) + Coenzyme A
DG(16:1(9Z)/18:1(11Z)/0:0) + Arachidonyl-CoA => TG(16:1(9Z)/18:1(11Z)/20:4(5Z,8Z,11Z,14Z)) + Coenzyme A
DG(16:1(9Z)/18:1(11Z)/0:0) + Docosadienoyl-CoA => TG(16:1(9Z)/18:1(11Z)/22:2(13Z,16Z)) + Coenzyme A
DG(16:1(9Z)/18:1(11Z)/0:0) + Adrenoyl-CoA => TG(16:1(9Z)/18:1(11Z)/22:4(7Z,10Z,13Z,16Z)) + Coenzyme A
DG(16:1(9Z)/18:1(11Z)/0:0) + Osbondoyl-CoA => TG(16:1(9Z)/18:1(11Z)/22:5(4Z,7Z,10Z,13Z,16Z)) + Coenzyme A
DG(16:1(9Z)/18:1(11Z)/0:0) + α-Linolenoyl-CoA => TG(16:1(9Z)/18:1(11Z)/18:3(9Z,12Z,15Z)) + Coenzyme A
DG(16:1(9Z)/18:1(11Z)/0:0) + Stearidonoyl-CoA => TG(16:1(9Z)/18:1(11Z)/18:4(6Z,9Z,12Z,15Z)) + Coenzyme A
DG(16:1(9Z)/18:1(11Z)/0:0) + Eicosatetraenoyl-CoA => TG(16:1(9Z)/18:1(11Z)/20:4(8Z,11Z,14Z,17Z)) + Coenzyme A
DG(16:1(9Z)/18:1(11Z)/0:0) + Eicosapentaenoyl-CoA => TG(16:1(9Z)/18:1(11Z)/20:5(5Z,8Z,11Z,14Z,17Z)) + Coenzyme A
DG(16:1(9Z)/18:1(11Z)/0:0) + Clupanodonoyl-CoA => TG(16:1(9Z)/18:1(11Z)/22:5(7Z,10Z,13Z,16Z,19Z)) + Coenzyme A
DG(16:1(9Z)/18:1(11Z)/0:0) + Docosahexaenoyl-CoA => TG(16:1(9Z)/18:1(11Z)/22:6(4Z,7Z,10Z,13Z,16Z,19Z)) + Coenzyme A
DG(16:1(9Z)/18:1(9Z)/0:0) + Palmitoleyl-CoA => TG(16:1(9Z)/18:1(9Z)/16:1(9Z)) + Coenzyme A
DG(16:1(9Z)/18:1(9Z)/0:0) + cis-Vaccenoyl-CoA => TG(16:1(9Z)/18:1(9Z)/18:1(11Z)) + Coenzyme A
DG(16:1(9Z)/18:1(9Z)/0:0) + Meadoyl-CoA => TG(16:1(9Z)/18:1(9Z)/20:3(5Z,8Z,11Z)) + Coenzyme A
DG(16:1(9Z)/18:1(9Z)/0:0) + Erucoyl-CoA => TG(16:1(9Z)/18:1(9Z)/22:1(13Z)) + Coenzyme A
DG(16:1(9Z)/18:1(9Z)/0:0) + Nervonoyl-CoA => TG(16:1(9Z)/18:1(9Z)/24:1(15Z)) + Coenzyme A
DG(16:1(9Z)/18:1(9Z)/0:0) + γ-Linolenoyl-CoA => TG(16:1(9Z)/18:1(9Z)/18:3(6Z,9Z,12Z)) + Coenzyme A
DG(16:1(9Z)/18:1(9Z)/0:0) + Docosadienoyl-CoA => TG(16:1(9Z)/18:1(9Z)/22:2(13Z,16Z)) + Coenzyme A
DG(16:1(9Z)/18:1(9Z)/0:0) + Adrenoyl-CoA => TG(16:1(9Z)/18:1(9Z)/22:4(7Z,10Z,13Z,16Z)) + Coenzyme A
DG(16:1(9Z)/18:1(9Z)/0:0) + Osbondoyl-CoA => TG(16:1(9Z)/18:1(9Z)/22:5(4Z,7Z,10Z,13Z,16Z)) + Coenzyme A
DG(16:1(9Z)/18:1(9Z)/0:0) + α-Linolenoyl-CoA => TG(16:1(9Z)/18:1(9Z)/18:3(9Z,12Z,15Z)) + Coenzyme A
DG(16:1(9Z)/18:1(9Z)/0:0) + Stearidonoyl-CoA => TG(16:1(9Z)/18:1(9Z)/18:4(6Z,9Z,12Z,15Z)) + Coenzyme A
DG(16:1(9Z)/18:1(9Z)/0:0) + Eicosatetraenoyl-CoA => TG(16:1(9Z)/18:1(9Z)/20:4(8Z,11Z,14Z,17Z)) + Coenzyme A
DG(16:1(9Z)/18:1(9Z)/0:0) + Eicosapentaenoyl-CoA => TG(16:1(9Z)/18:1(9Z)/20:5(5Z,8Z,11Z,14Z,17Z)) + Coenzyme A
DG(16:1(9Z)/18:1(9Z)/0:0) + Clupanodonoyl-CoA => TG(16:1(9Z)/18:1(9Z)/22:5(7Z,10Z,13Z,16Z,19Z)) + Coenzyme A
DG(16:1(9Z)/18:1(9Z)/0:0) + Docosahexaenoyl-CoA => TG(16:1(9Z)/18:1(9Z)/22:6(4Z,7Z,10Z,13Z,16Z,19Z)) + Coenzyme A
DG(16:1(9Z)/20:1(11Z)/0:0) + Palmitoleyl-CoA => TG(16:1(9Z)/20:1(11Z)/16:1(9Z)) + Coenzyme A
DG(16:1(9Z)/20:1(11Z)/0:0) + cis-Vaccenoyl-CoA => TG(16:1(9Z)/20:1(11Z)/18:1(11Z)) + Coenzyme A
DG(16:1(9Z)/20:1(11Z)/0:0) + Oleoyl-CoA => TG(16:1(9Z)/20:1(11Z)/18:1(9Z)) + Coenzyme A
DG(16:1(9Z)/20:1(11Z)/0:0) + Meadoyl-CoA => TG(16:1(9Z)/20:1(11Z)/20:3(5Z,8Z,11Z)) + Coenzyme A
DG(16:1(9Z)/20:1(11Z)/0:0) + Erucoyl-CoA => TG(16:1(9Z)/20:1(11Z)/22:1(13Z)) + Coenzyme A
DG(16:1(9Z)/20:1(11Z)/0:0) + Nervonoyl-CoA => TG(16:1(9Z)/20:1(11Z)/24:1(15Z)) + Coenzyme A
DG(16:1(9Z)/20:1(11Z)/0:0) + Linoleoyl-CoA => TG(16:1(9Z)/20:1(11Z)/18:2(9Z,12Z)) + Coenzyme A
DG(16:1(9Z)/20:1(11Z)/0:0) + γ-Linolenoyl-CoA => TG(16:1(9Z)/20:1(11Z)/18:3(6Z,9Z,12Z)) + Coenzyme A
DG(16:1(9Z)/20:1(11Z)/0:0) + Docosadienoyl-CoA => TG(16:1(9Z)/20:1(11Z)/22:2(13Z,16Z)) + Coenzyme A
DG(16:1(9Z)/20:1(11Z)/0:0) + Adrenoyl-CoA => TG(16:1(9Z)/20:1(11Z)/22:4(7Z,10Z,13Z,16Z)) + Coenzyme A
DG(16:1(9Z)/20:1(11Z)/0:0) + Osbondoyl-CoA => TG(16:1(9Z)/20:1(11Z)/22:5(4Z,7Z,10Z,13Z,16Z)) + Coenzyme A
DG(16:1(9Z)/20:1(11Z)/0:0) + α-Linolenoyl-CoA => TG(16:1(9Z)/20:1(11Z)/18:3(9Z,12Z,15Z)) + Coenzyme A
DG(16:1(9Z)/20:1(11Z)/0:0) + Stearidonoyl-CoA => TG(16:1(9Z)/20:1(11Z)/18:4(6Z,9Z,12Z,15Z)) + Coenzyme A
DG(16:1(9Z)/20:1(11Z)/0:0) + Eicosatetraenoyl-CoA => TG(16:1(9Z)/20:1(11Z)/20:4(8Z,11Z,14Z,17Z)) + Coenzyme A
DG(16:1(9Z)/20:1(11Z)/0:0) + Eicosapentaenoyl-CoA => TG(16:1(9Z)/20:1(11Z)/20:5(5Z,8Z,11Z,14Z,17Z)) + Coenzyme A
DG(16:1(9Z)/20:1(11Z)/0:0) + Clupanodonoyl-CoA => TG(16:1(9Z)/20:1(11Z)/22:5(7Z,10Z,13Z,16Z,19Z)) + Coenzyme A
DG(16:1(9Z)/20:1(11Z)/0:0) + Docosahexaenoyl-CoA => TG(16:1(9Z)/20:1(11Z)/22:6(4Z,7Z,10Z,13Z,16Z,19Z)) + Coenzyme A
DG(16:1(9Z)/20:3(5Z,8Z,11Z)/0:0) + Palmitoleyl-CoA => TG(16:1(9Z)/20:3(5Z,8Z,11Z)/16:1(9Z)) + Coenzyme A
DG(16:1(9Z)/20:3(5Z,8Z,11Z)/0:0) + cis-Vaccenoyl-CoA => TG(16:1(9Z)/20:3(5Z,8Z,11Z)/18:1(11Z)) + Coenzyme A
DG(16:1(9Z)/20:3(5Z,8Z,11Z)/0:0) + Oleoyl-CoA => TG(16:1(9Z)/20:3(5Z,8Z,11Z)/18:1(9Z)) + Coenzyme A
DG(16:1(9Z)/20:3(5Z,8Z,11Z)/0:0) + Gondoyl-CoA => TG(16:1(9Z)/20:3(5Z,8Z,11Z)/20:1(11Z)) + Coenzyme A
DG(16:1(9Z)/20:3(5Z,8Z,11Z)/0:0) + Meadoyl-CoA => TG(16:1(9Z)/20:3(5Z,8Z,11Z)/20:3(5Z,8Z,11Z)) + Coenzyme A
DG(16:1(9Z)/20:3(5Z,8Z,11Z)/0:0) + Erucoyl-CoA => TG(16:1(9Z)/20:3(5Z,8Z,11Z)/22:1(13Z)) + Coenzyme A
DG(16:1(9Z)/20:3(5Z,8Z,11Z)/0:0) + Nervonoyl-CoA => TG(16:1(9Z)/20:3(5Z,8Z,11Z)/24:1(15Z)) + Coenzyme A
DG(16:1(9Z)/20:3(5Z,8Z,11Z)/0:0) + Linoleoyl-CoA => TG(16:1(9Z)/20:3(5Z,8Z,11Z)/18:2(9Z,12Z)) + Coenzyme A
DG(16:1(9Z)/20:3(5Z,8Z,11Z)/0:0) + γ-Linolenoyl-CoA => TG(16:1(9Z)/20:3(5Z,8Z,11Z)/18:3(6Z,9Z,12Z)) + Coenzyme A
DG(16:1(9Z)/20:3(5Z,8Z,11Z)/0:0) + Arachidonyl-CoA => TG(16:1(9Z)/20:3(5Z,8Z,11Z)/20:4(5Z,8Z,11Z,14Z)) + Coenzyme A
DG(16:1(9Z)/20:3(5Z,8Z,11Z)/0:0) + Docosadienoyl-CoA => TG(16:1(9Z)/20:3(5Z,8Z,11Z)/22:2(13Z,16Z)) + Coenzyme A
DG(16:1(9Z)/20:3(5Z,8Z,11Z)/0:0) + Adrenoyl-CoA => TG(16:1(9Z)/20:3(5Z,8Z,11Z)/22:4(7Z,10Z,13Z,16Z)) + Coenzyme A
DG(16:1(9Z)/20:3(5Z,8Z,11Z)/0:0) + Osbondoyl-CoA => TG(16:1(9Z)/20:3(5Z,8Z,11Z)/22:5(4Z,7Z,10Z,13Z,16Z)) + Coenzyme A
DG(16:1(9Z)/20:3(5Z,8Z,11Z)/0:0) + α-Linolenoyl-CoA => TG(16:1(9Z)/20:3(5Z,8Z,11Z)/18:3(9Z,12Z,15Z)) + Coenzyme A
DG(16:1(9Z)/20:3(5Z,8Z,11Z)/0:0) + Stearidonoyl-CoA => TG(16:1(9Z)/20:3(5Z,8Z,11Z)/18:4(6Z,9Z,12Z,15Z)) + Coenzyme A
DG(16:1(9Z)/20:3(5Z,8Z,11Z)/0:0) + Eicosatetraenoyl-CoA => TG(16:1(9Z)/20:3(5Z,8Z,11Z)/20:4(8Z,11Z,14Z,17Z)) + Coenzyme A
DG(16:1(9Z)/20:3(5Z,8Z,11Z)/0:0) + Eicosapentaenoyl-CoA => TG(16:1(9Z)/20:3(5Z,8Z,11Z)/20:5(5Z,8Z,11Z,14Z,17Z)) + Coenzyme A
DG(16:1(9Z)/20:3(5Z,8Z,11Z)/0:0) + Clupanodonoyl-CoA => TG(16:1(9Z)/20:3(5Z,8Z,11Z)/22:5(7Z,10Z,13Z,16Z,19Z)) + Coenzyme A
DG(16:1(9Z)/20:3(5Z,8Z,11Z)/0:0) + Docosahexaenoyl-CoA => TG(16:1(9Z)/20:3(5Z,8Z,11Z)/22:6(4Z,7Z,10Z,13Z,16Z,19Z)) + Coenzyme A
DG(16:1(9Z)/22:1(13Z)/0:0) + Palmitoleyl-CoA => TG(16:1(9Z)/22:1(13Z)/16:1(9Z)) + Coenzyme A
DG(16:1(9Z)/22:1(13Z)/0:0) + cis-Vaccenoyl-CoA => TG(16:1(9Z)/22:1(13Z)/18:1(11Z)) + Coenzyme A
DG(16:1(9Z)/22:1(13Z)/0:0) + Oleoyl-CoA => TG(16:1(9Z)/22:1(13Z)/18:1(9Z)) + Coenzyme A
DG(16:1(9Z)/22:1(13Z)/0:0) + Gondoyl-CoA => TG(16:1(9Z)/22:1(13Z)/20:1(11Z)) + Coenzyme A
DG(16:1(9Z)/22:1(13Z)/0:0) + Meadoyl-CoA => TG(16:1(9Z)/22:1(13Z)/20:3(5Z,8Z,11Z)) + Coenzyme A
DG(16:1(9Z)/22:1(13Z)/0:0) + Erucoyl-CoA => TG(16:1(9Z)/22:1(13Z)/22:1(13Z)) + Coenzyme A
DG(16:1(9Z)/22:1(13Z)/0:0) + Nervonoyl-CoA => TG(16:1(9Z)/22:1(13Z)/24:1(15Z)) + Coenzyme A
DG(16:1(9Z)/22:1(13Z)/0:0) + Linoleoyl-CoA => TG(16:1(9Z)/22:1(13Z)/18:2(9Z,12Z)) + Coenzyme A
DG(16:1(9Z)/22:1(13Z)/0:0) + γ-Linolenoyl-CoA => TG(16:1(9Z)/22:1(13Z)/18:3(6Z,9Z,12Z)) + Coenzyme A
DG(16:1(9Z)/22:1(13Z)/0:0) + Arachidonyl-CoA => TG(16:1(9Z)/22:1(13Z)/20:4(5Z,8Z,11Z,14Z)) + Coenzyme A
DG(16:1(9Z)/22:1(13Z)/0:0) + Docosadienoyl-CoA => TG(16:1(9Z)/22:1(13Z)/22:2(13Z,16Z)) + Coenzyme A
DG(16:1(9Z)/22:1(13Z)/0:0) + Adrenoyl-CoA => TG(16:1(9Z)/22:1(13Z)/22:4(7Z,10Z,13Z,16Z)) + Coenzyme A
DG(16:1(9Z)/22:1(13Z)/0:0) + Osbondoyl-CoA => TG(16:1(9Z)/22:1(13Z)/22:5(4Z,7Z,10Z,13Z,16Z)) + Coenzyme A
DG(16:1(9Z)/22:1(13Z)/0:0) + α-Linolenoyl-CoA => TG(16:1(9Z)/22:1(13Z)/18:3(9Z,12Z,15Z)) + Coenzyme A
DG(16:1(9Z)/22:1(13Z)/0:0) + Stearidonoyl-CoA => TG(16:1(9Z)/22:1(13Z)/18:4(6Z,9Z,12Z,15Z)) + Coenzyme A
DG(16:1(9Z)/22:1(13Z)/0:0) + Eicosatetraenoyl-CoA => TG(16:1(9Z)/22:1(13Z)/20:4(8Z,11Z,14Z,17Z)) + Coenzyme A
DG(16:1(9Z)/22:1(13Z)/0:0) + Eicosapentaenoyl-CoA => TG(16:1(9Z)/22:1(13Z)/20:5(5Z,8Z,11Z,14Z,17Z)) + Coenzyme A
DG(16:1(9Z)/22:1(13Z)/0:0) + Clupanodonoyl-CoA => TG(16:1(9Z)/22:1(13Z)/22:5(7Z,10Z,13Z,16Z,19Z)) + Coenzyme A
DG(16:1(9Z)/22:1(13Z)/0:0) + Docosahexaenoyl-CoA => TG(16:1(9Z)/22:1(13Z)/22:6(4Z,7Z,10Z,13Z,16Z,19Z)) + Coenzyme A
DG(16:1(9Z)/24:1(15Z)/0:0) + Palmitoleyl-CoA => TG(16:1(9Z)/24:1(15Z)/16:1(9Z)) + Coenzyme A
DG(16:1(9Z)/24:1(15Z)/0:0) + cis-Vaccenoyl-CoA => TG(16:1(9Z)/24:1(15Z)/18:1(11Z)) + Coenzyme A
DG(16:1(9Z)/24:1(15Z)/0:0) + Oleoyl-CoA => TG(16:1(9Z)/24:1(15Z)/18:1(9Z)) + Coenzyme A
DG(16:1(9Z)/24:1(15Z)/0:0) + Gondoyl-CoA => TG(16:1(9Z)/24:1(15Z)/20:1(11Z)) + Coenzyme A
DG(16:1(9Z)/24:1(15Z)/0:0) + Meadoyl-CoA => TG(16:1(9Z)/24:1(15Z)/20:3(5Z,8Z,11Z)) + Coenzyme A
DG(16:1(9Z)/24:1(15Z)/0:0) + Erucoyl-CoA => TG(16:1(9Z)/24:1(15Z)/22:1(13Z)) + Coenzyme A
DG(16:1(9Z)/24:1(15Z)/0:0) + Nervonoyl-CoA => TG(16:1(9Z)/24:1(15Z)/24:1(15Z)) + Coenzyme A
DG(16:1(9Z)/24:1(15Z)/0:0) + Linoleoyl-CoA => TG(16:1(9Z)/24:1(15Z)/18:2(9Z,12Z)) + Coenzyme A
DG(16:1(9Z)/24:1(15Z)/0:0) + γ-Linolenoyl-CoA => TG(16:1(9Z)/24:1(15Z)/18:3(6Z,9Z,12Z)) + Coenzyme A
DG(16:1(9Z)/24:1(15Z)/0:0) + Arachidonyl-CoA => TG(16:1(9Z)/24:1(15Z)/20:4(5Z,8Z,11Z,14Z)) + Coenzyme A
DG(16:1(9Z)/24:1(15Z)/0:0) + Docosadienoyl-CoA => TG(16:1(9Z)/24:1(15Z)/22:2(13Z,16Z)) + Coenzyme A
DG(16:1(9Z)/24:1(15Z)/0:0) + Adrenoyl-CoA => TG(16:1(9Z)/24:1(15Z)/22:4(7Z,10Z,13Z,16Z)) + Coenzyme A
DG(16:1(9Z)/24:1(15Z)/0:0) + Osbondoyl-CoA => TG(16:1(9Z)/24:1(15Z)/22:5(4Z,7Z,10Z,13Z,16Z)) + Coenzyme A
DG(16:1(9Z)/24:1(15Z)/0:0) + α-Linolenoyl-CoA => TG(16:1(9Z)/24:1(15Z)/18:3(9Z,12Z,15Z)) + Coenzyme A
DG(16:1(9Z)/24:1(15Z)/0:0) + Stearidonoyl-CoA => TG(16:1(9Z)/24:1(15Z)/18:4(6Z,9Z,12Z,15Z)) + Coenzyme A
DG(16:1(9Z)/24:1(15Z)/0:0) + Eicosatetraenoyl-CoA => TG(16:1(9Z)/24:1(15Z)/20:4(8Z,11Z,14Z,17Z)) + Coenzyme A
DG(16:1(9Z)/24:1(15Z)/0:0) + Eicosapentaenoyl-CoA => TG(16:1(9Z)/24:1(15Z)/20:5(5Z,8Z,11Z,14Z,17Z)) + Coenzyme A
DG(16:1(9Z)/24:1(15Z)/0:0) + Clupanodonoyl-CoA => TG(16:1(9Z)/24:1(15Z)/22:5(7Z,10Z,13Z,16Z,19Z)) + Coenzyme A
DG(16:1(9Z)/24:1(15Z)/0:0) + Docosahexaenoyl-CoA => TG(16:1(9Z)/24:1(15Z)/22:6(4Z,7Z,10Z,13Z,16Z,19Z)) + Coenzyme A
DG(16:1(9Z)/18:2(9Z,12Z)/0:0) + Palmitoleyl-CoA => TG(16:1(9Z)/18:2(9Z,12Z)/16:1(9Z)) + Coenzyme A
DG(16:1(9Z)/18:2(9Z,12Z)/0:0) + cis-Vaccenoyl-CoA => TG(16:1(9Z)/18:2(9Z,12Z)/18:1(11Z)) + Coenzyme A
DG(16:1(9Z)/18:2(9Z,12Z)/0:0) + Oleoyl-CoA => TG(16:1(9Z)/18:2(9Z,12Z)/18:1(9Z)) + Coenzyme A
DG(16:1(9Z)/18:2(9Z,12Z)/0:0) + Meadoyl-CoA => TG(16:1(9Z)/18:2(9Z,12Z)/20:3(5Z,8Z,11Z)) + Coenzyme A
DG(16:1(9Z)/18:2(9Z,12Z)/0:0) + Erucoyl-CoA => TG(16:1(9Z)/18:2(9Z,12Z)/22:1(13Z)) + Coenzyme A
DG(16:1(9Z)/18:2(9Z,12Z)/0:0) + Nervonoyl-CoA => TG(16:1(9Z)/18:2(9Z,12Z)/24:1(15Z)) + Coenzyme A
DG(16:1(9Z)/18:2(9Z,12Z)/0:0) + γ-Linolenoyl-CoA => TG(16:1(9Z)/18:2(9Z,12Z)/18:3(6Z,9Z,12Z)) + Coenzyme A
DG(16:1(9Z)/18:2(9Z,12Z)/0:0) + Docosadienoyl-CoA => TG(16:1(9Z)/18:2(9Z,12Z)/22:2(13Z,16Z)) + Coenzyme A
DG(16:1(9Z)/18:2(9Z,12Z)/0:0) + Adrenoyl-CoA => TG(16:1(9Z)/18:2(9Z,12Z)/22:4(7Z,10Z,13Z,16Z)) + Coenzyme A
DG(16:1(9Z)/18:2(9Z,12Z)/0:0) + Osbondoyl-CoA => TG(16:1(9Z)/18:2(9Z,12Z)/22:5(4Z,7Z,10Z,13Z,16Z)) + Coenzyme A
DG(16:1(9Z)/18:2(9Z,12Z)/0:0) + α-Linolenoyl-CoA => TG(16:1(9Z)/18:2(9Z,12Z)/18:3(9Z,12Z,15Z)) + Coenzyme A
DG(16:1(9Z)/18:2(9Z,12Z)/0:0) + Stearidonoyl-CoA => TG(16:1(9Z)/18:2(9Z,12Z)/18:4(6Z,9Z,12Z,15Z)) + Coenzyme A
DG(16:1(9Z)/18:2(9Z,12Z)/0:0) + Eicosatetraenoyl-CoA => TG(16:1(9Z)/18:2(9Z,12Z)/20:4(8Z,11Z,14Z,17Z)) + Coenzyme A
DG(16:1(9Z)/18:2(9Z,12Z)/0:0) + Eicosapentaenoyl-CoA => TG(16:1(9Z)/18:2(9Z,12Z)/20:5(5Z,8Z,11Z,14Z,17Z)) + Coenzyme A
DG(16:1(9Z)/18:2(9Z,12Z)/0:0) + Clupanodonoyl-CoA => TG(16:1(9Z)/18:2(9Z,12Z)/22:5(7Z,10Z,13Z,16Z,19Z)) + Coenzyme A
DG(16:1(9Z)/18:2(9Z,12Z)/0:0) + Docosahexaenoyl-CoA => TG(16:1(9Z)/18:2(9Z,12Z)/22:6(4Z,7Z,10Z,13Z,16Z,19Z)) + Coenzyme A
DG(16:1(9Z)/18:3(6Z,9Z,12Z)/0:0) + Palmitoleyl-CoA => TG(16:1(9Z)/18:3(6Z,9Z,12Z)/16:1(9Z)) + Coenzyme A
DG(16:1(9Z)/18:3(6Z,9Z,12Z)/0:0) + cis-Vaccenoyl-CoA => TG(16:1(9Z)/18:3(6Z,9Z,12Z)/18:1(11Z)) + Coenzyme A
DG(16:1(9Z)/18:3(6Z,9Z,12Z)/0:0) + Oleoyl-CoA => TG(16:1(9Z)/18:3(6Z,9Z,12Z)/18:1(9Z)) + Coenzyme A
DG(16:1(9Z)/18:3(6Z,9Z,12Z)/0:0) + Gondoyl-CoA => TG(16:1(9Z)/18:3(6Z,9Z,12Z)/20:1(11Z)) + Coenzyme A
DG(16:1(9Z)/18:3(6Z,9Z,12Z)/0:0) + Meadoyl-CoA => TG(16:1(9Z)/18:3(6Z,9Z,12Z)/20:3(5Z,8Z,11Z)) + Coenzyme A
DG(16:1(9Z)/18:3(6Z,9Z,12Z)/0:0) + Erucoyl-CoA => TG(16:1(9Z)/18:3(6Z,9Z,12Z)/22:1(13Z)) + Coenzyme A
DG(16:1(9Z)/18:3(6Z,9Z,12Z)/0:0) + Nervonoyl-CoA => TG(16:1(9Z)/18:3(6Z,9Z,12Z)/24:1(15Z)) + Coenzyme A
DG(16:1(9Z)/18:3(6Z,9Z,12Z)/0:0) + Linoleoyl-CoA => TG(16:1(9Z)/18:3(6Z,9Z,12Z)/18:2(9Z,12Z)) + Coenzyme A
DG(16:1(9Z)/18:3(6Z,9Z,12Z)/0:0) + γ-Linolenoyl-CoA => TG(16:1(9Z)/18:3(6Z,9Z,12Z)/18:3(6Z,9Z,12Z)) + Coenzyme A
DG(16:1(9Z)/18:3(6Z,9Z,12Z)/0:0) + Arachidonyl-CoA => TG(16:1(9Z)/18:3(6Z,9Z,12Z)/20:4(5Z,8Z,11Z,14Z)) + Coenzyme A
DG(16:1(9Z)/18:3(6Z,9Z,12Z)/0:0) + Docosadienoyl-CoA => TG(16:1(9Z)/18:3(6Z,9Z,12Z)/22:2(13Z,16Z)) + Coenzyme A
DG(16:1(9Z)/18:3(6Z,9Z,12Z)/0:0) + Adrenoyl-CoA => TG(16:1(9Z)/18:3(6Z,9Z,12Z)/22:4(7Z,10Z,13Z,16Z)) + Coenzyme A
DG(16:1(9Z)/18:3(6Z,9Z,12Z)/0:0) + Osbondoyl-CoA => TG(16:1(9Z)/18:3(6Z,9Z,12Z)/22:5(4Z,7Z,10Z,13Z,16Z)) + Coenzyme A
DG(16:1(9Z)/18:3(6Z,9Z,12Z)/0:0) + α-Linolenoyl-CoA => TG(16:1(9Z)/18:3(6Z,9Z,12Z)/18:3(9Z,12Z,15Z)) + Coenzyme A
DG(16:1(9Z)/18:3(6Z,9Z,12Z)/0:0) + Stearidonoyl-CoA => TG(16:1(9Z)/18:3(6Z,9Z,12Z)/18:4(6Z,9Z,12Z,15Z)) + Coenzyme A
DG(16:1(9Z)/18:3(6Z,9Z,12Z)/0:0) + Eicosatetraenoyl-CoA => TG(16:1(9Z)/18:3(6Z,9Z,12Z)/20:4(8Z,11Z,14Z,17Z)) + Coenzyme A
DG(16:1(9Z)/18:3(6Z,9Z,12Z)/0:0) + Eicosapentaenoyl-CoA => TG(16:1(9Z)/18:3(6Z,9Z,12Z)/20:5(5Z,8Z,11Z,14Z,17Z)) + Coenzyme A
DG(16:1(9Z)/18:3(6Z,9Z,12Z)/0:0) + Clupanodonoyl-CoA => TG(16:1(9Z)/18:3(6Z,9Z,12Z)/22:5(7Z,10Z,13Z,16Z,19Z)) + Coenzyme A
DG(16:1(9Z)/18:3(6Z,9Z,12Z)/0:0) + Docosahexaenoyl-CoA => TG(16:1(9Z)/18:3(6Z,9Z,12Z)/22:6(4Z,7Z,10Z,13Z,16Z,19Z)) + Coenzyme A
DG(16:1(9Z)/20:4(5Z,8Z,11Z,14Z)/0:0) + Palmitoleyl-CoA => TG(16:1(9Z)/20:4(5Z,8Z,11Z,14Z)/16:1(9Z)) + Coenzyme A
DG(16:1(9Z)/20:4(5Z,8Z,11Z,14Z)/0:0) + cis-Vaccenoyl-CoA => TG(16:1(9Z)/20:4(5Z,8Z,11Z,14Z)/18:1(11Z)) + Coenzyme A
DG(16:1(9Z)/20:4(5Z,8Z,11Z,14Z)/0:0) + Oleoyl-CoA => TG(16:1(9Z)/20:4(5Z,8Z,11Z,14Z)/18:1(9Z)) + Coenzyme A
DG(16:1(9Z)/20:4(5Z,8Z,11Z,14Z)/0:0) + Gondoyl-CoA => TG(16:1(9Z)/20:4(5Z,8Z,11Z,14Z)/20:1(11Z)) + Coenzyme A
DG(16:1(9Z)/20:4(5Z,8Z,11Z,14Z)/0:0) + Meadoyl-CoA => TG(16:1(9Z)/20:4(5Z,8Z,11Z,14Z)/20:3(5Z,8Z,11Z)) + Coenzyme A
DG(16:1(9Z)/20:4(5Z,8Z,11Z,14Z)/0:0) + Erucoyl-CoA => TG(16:1(9Z)/20:4(5Z,8Z,11Z,14Z)/22:1(13Z)) + Coenzyme A
DG(16:1(9Z)/20:4(5Z,8Z,11Z,14Z)/0:0) + Nervonoyl-CoA => TG(16:1(9Z)/20:4(5Z,8Z,11Z,14Z)/24:1(15Z)) + Coenzyme A
DG(16:1(9Z)/20:4(5Z,8Z,11Z,14Z)/0:0) + Linoleoyl-CoA => TG(16:1(9Z)/20:4(5Z,8Z,11Z,14Z)/18:2(9Z,12Z)) + Coenzyme A
DG(16:1(9Z)/20:4(5Z,8Z,11Z,14Z)/0:0) + γ-Linolenoyl-CoA => TG(16:1(9Z)/20:4(5Z,8Z,11Z,14Z)/18:3(6Z,9Z,12Z)) + Coenzyme A
DG(16:1(9Z)/20:4(5Z,8Z,11Z,14Z)/0:0) + Docosadienoyl-CoA => TG(16:1(9Z)/20:4(5Z,8Z,11Z,14Z)/22:2(13Z,16Z)) + Coenzyme A
DG(16:1(9Z)/20:4(5Z,8Z,11Z,14Z)/0:0) + Adrenoyl-CoA => TG(16:1(9Z)/20:4(5Z,8Z,11Z,14Z)/22:4(7Z,10Z,13Z,16Z)) + Coenzyme A
DG(16:1(9Z)/20:4(5Z,8Z,11Z,14Z)/0:0) + Osbondoyl-CoA => TG(16:1(9Z)/20:4(5Z,8Z,11Z,14Z)/22:5(4Z,7Z,10Z,13Z,16Z)) + Coenzyme A
DG(16:1(9Z)/20:4(5Z,8Z,11Z,14Z)/0:0) + α-Linolenoyl-CoA => TG(16:1(9Z)/20:4(5Z,8Z,11Z,14Z)/18:3(9Z,12Z,15Z)) + Coenzyme A
DG(16:1(9Z)/20:4(5Z,8Z,11Z,14Z)/0:0) + Stearidonoyl-CoA => TG(16:1(9Z)/20:4(5Z,8Z,11Z,14Z)/18:4(6Z,9Z,12Z,15Z)) + Coenzyme A
DG(16:1(9Z)/20:4(5Z,8Z,11Z,14Z)/0:0) + Eicosatetraenoyl-CoA => TG(16:1(9Z)/20:4(5Z,8Z,11Z,14Z)/20:4(8Z,11Z,14Z,17Z)) + Coenzyme A
DG(16:1(9Z)/20:4(5Z,8Z,11Z,14Z)/0:0) + Eicosapentaenoyl-CoA => TG(16:1(9Z)/20:4(5Z,8Z,11Z,14Z)/20:5(5Z,8Z,11Z,14Z,17Z)) + Coenzyme A
DG(16:1(9Z)/20:4(5Z,8Z,11Z,14Z)/0:0) + Clupanodonoyl-CoA => TG(16:1(9Z)/20:4(5Z,8Z,11Z,14Z)/22:5(7Z,10Z,13Z,16Z,19Z)) + Coenzyme A
DG(16:1(9Z)/20:4(5Z,8Z,11Z,14Z)/0:0) + Docosahexaenoyl-CoA => TG(16:1(9Z)/20:4(5Z,8Z,11Z,14Z)/22:6(4Z,7Z,10Z,13Z,16Z,19Z)) + Coenzyme A
DG(16:1(9Z)/22:2(13Z,16Z)/0:0) + Palmitoleyl-CoA => TG(16:1(9Z)/22:2(13Z,16Z)/16:1(9Z)) + Coenzyme A
DG(16:1(9Z)/22:2(13Z,16Z)/0:0) + cis-Vaccenoyl-CoA => TG(16:1(9Z)/22:2(13Z,16Z)/18:1(11Z)) + Coenzyme A
DG(16:1(9Z)/22:2(13Z,16Z)/0:0) + Oleoyl-CoA => TG(16:1(9Z)/22:2(13Z,16Z)/18:1(9Z)) + Coenzyme A
DG(16:1(9Z)/22:2(13Z,16Z)/0:0) + Gondoyl-CoA => TG(16:1(9Z)/22:2(13Z,16Z)/20:1(11Z)) + Coenzyme A
DG(16:1(9Z)/22:2(13Z,16Z)/0:0) + Meadoyl-CoA => TG(16:1(9Z)/22:2(13Z,16Z)/20:3(5Z,8Z,11Z)) + Coenzyme A
DG(16:1(9Z)/22:2(13Z,16Z)/0:0) + Erucoyl-CoA => TG(16:1(9Z)/22:2(13Z,16Z)/22:1(13Z)) + Coenzyme A
DG(16:1(9Z)/22:2(13Z,16Z)/0:0) + Nervonoyl-CoA => TG(16:1(9Z)/22:2(13Z,16Z)/24:1(15Z)) + Coenzyme A
DG(16:1(9Z)/22:2(13Z,16Z)/0:0) + Linoleoyl-CoA => TG(16:1(9Z)/22:2(13Z,16Z)/18:2(9Z,12Z)) + Coenzyme A
DG(16:1(9Z)/22:2(13Z,16Z)/0:0) + γ-Linolenoyl-CoA => TG(16:1(9Z)/22:2(13Z,16Z)/18:3(6Z,9Z,12Z)) + Coenzyme A
DG(16:1(9Z)/22:2(13Z,16Z)/0:0) + Arachidonyl-CoA => TG(16:1(9Z)/22:2(13Z,16Z)/20:4(5Z,8Z,11Z,14Z)) + Coenzyme A
DG(16:1(9Z)/22:2(13Z,16Z)/0:0) + Docosadienoyl-CoA => TG(16:1(9Z)/22:2(13Z,16Z)/22:2(13Z,16Z)) + Coenzyme A
DG(16:1(9Z)/22:2(13Z,16Z)/0:0) + Adrenoyl-CoA => TG(16:1(9Z)/22:2(13Z,16Z)/22:4(7Z,10Z,13Z,16Z)) + Coenzyme A
DG(16:1(9Z)/22:2(13Z,16Z)/0:0) + Osbondoyl-CoA => TG(16:1(9Z)/22:2(13Z,16Z)/22:5(4Z,7Z,10Z,13Z,16Z)) + Coenzyme A
DG(16:1(9Z)/22:2(13Z,16Z)/0:0) + α-Linolenoyl-CoA => TG(16:1(9Z)/22:2(13Z,16Z)/18:3(9Z,12Z,15Z)) + Coenzyme A
DG(16:1(9Z)/22:2(13Z,16Z)/0:0) + Stearidonoyl-CoA => TG(16:1(9Z)/22:2(13Z,16Z)/18:4(6Z,9Z,12Z,15Z)) + Coenzyme A
DG(16:1(9Z)/22:2(13Z,16Z)/0:0) + Eicosatetraenoyl-CoA => TG(16:1(9Z)/22:2(13Z,16Z)/20:4(8Z,11Z,14Z,17Z)) + Coenzyme A
DG(16:1(9Z)/22:2(13Z,16Z)/0:0) + Eicosapentaenoyl-CoA => TG(16:1(9Z)/22:2(13Z,16Z)/20:5(5Z,8Z,11Z,14Z,17Z)) + Coenzyme A
DG(16:1(9Z)/22:2(13Z,16Z)/0:0) + Clupanodonoyl-CoA => TG(16:1(9Z)/22:2(13Z,16Z)/22:5(7Z,10Z,13Z,16Z,19Z)) + Coenzyme A
DG(16:1(9Z)/22:2(13Z,16Z)/0:0) + Docosahexaenoyl-CoA => TG(16:1(9Z)/22:2(13Z,16Z)/22:6(4Z,7Z,10Z,13Z,16Z,19Z)) + Coenzyme A
DG(16:1(9Z)/22:4(7Z,10Z,13Z,16Z)/0:0) + Palmitoleyl-CoA => TG(16:1(9Z)/22:4(7Z,10Z,13Z,16Z)/16:1(9Z)) + Coenzyme A